Terpenoid backbone biosynthesis in an organism or community that the file does not name
Subsystem of SRR9206021.asm1 (Gibbons-Lab/2021_microbiome_course_data), a genome-scale metabolic model of an organism or community that the file does not name. It holds 5 reactions and 4 genes.
The model file names no subsystems; reactions are grouped by the subsystem or pathway that their identifiers have in BiGG, VMH, KEGG or MetaCyc, so a group may be only a fragment of its pathway.

1. Geranylgeranyltranstransferase, EC 2.5.1.81
   Geranylgeranyl diphosphate + Isopentenyl diphosphate → All trans Pentaprenyl diphosphate + Diphosphate  (cytosol)
   Genes: k141_100_11 or k141_138_5
   Rhea 25694, 25695; KEGG R07475; MetaNetX MNXR100137

2. Trans pentaprenyltranstransferase, EC 2.5.1.-
   Isopentenyl diphosphate + All trans Pentaprenyl diphosphate → All trans Hexaprenyl diphosphate + Diphosphate  (cytosol)
   Genes: k141_100_11
   Rhea 22632, 22633; KEGG R05613; MetaNetX MNXR103150

3. 2C-methyl-D-erythritol 2,4 cyclodiphosphate dehydratase
   2-C-methyl-D-erythritol 2,4-cyclodiphosphate + NADPH → 1-hydroxy-2-methyl-2-(E)-butenyl 4-diphosphate + H2O + NADP+  (cytosol)
   Genes: k141_45_34
   MetaNetX MNXR101451

4. MVNOR
   CoA + (R)-mevalonate + NAD+ → 3 H+ + Hydroxymethylglutaryl CoA + NADH  (cytosol)

5. Hydroxymethylglutaryl-CoA lyase, EC 4.1.3.4
   Hydroxymethylglutaryl CoA → Acetoacetate + Acetyl-CoA  (cytosol)
   Genes: k141_38_46
   MetaNetX MNXR100662